One subsystem of SRR9220462.asm1 (Gibbons-Lab/2021_microbiome_course_data), a genome-scale metabolic model of an organism or community that the file does not name: 112 reactions and 16 genes.
The model file names no subsystems; reactions are grouped by the subsystem or pathway that their identifiers have in BiGG, VMH, KEGG or MetaCyc, so a group may be only a fragment of its pathway.

reaction | equation | compartment | EC | gene rule | PMID
2-acyl-glycerophospho-ethanolamine acyltransferase (n-C14:0) | 2-Acyl-sn-glycero-3-phosphoethanolamine (n-C14:0) + ATP + Tetradecanoate (n-C14:0) -> AMP + Phosphatidylethanolamine (ditetradecanoyl, n-C14:0) + Diphosphate | cytosol | - | k141_124_38 | -
2-acyl-glycerophospho-ethanolamine acyltransferase (n-C16:0) | 2-Acyl-sn-glycero-3-phosphoethanolamine (n-C16:0) + ATP + Hexadecanoate (n-C16:0) -> AMP + Phosphatidylethanolamine (dihexadecanoyl, n-C16:0) + Diphosphate | cytosol | 2.3.1.40 | k141_124_38 | -
2-acyl-glycerophospho-ethanolamine acyltransferase (n-C18:0) | 2-Acyl-sn-glycero-3-phosphoethanolamine (n-C18:0) + ATP + Octadecanoate (n-C18:0) -> AMP + Phosphatidylethanolamine (dioctadecanoyl, n-C18:0) + Diphosphate | cytosol | 2.3.1.40 | k141_124_38 | -
2-acyl-glycerophospho-ethanolamine acyltransferase (n-C18:1) | 2-Acyl-sn-glycero-3-phosphoethanolamine (n-C18:1) + ATP + Octadecenoate (n-C18:1) -> AMP + Phosphatidylethanolamine (dioctadec-11-enoyl, n-C18:1) + Diphosphate | cytosol | - | k141_124_38 | -
Acyl-(acyl carrier protein):phosphate acyltransferase (C12:0) | Dodecanoyl-ACP (n-C12:0ACP) + H+ + Phosphate -> Acyl carrier protein + Dodecanoly-phosphate (n-C12:0) | cytosol | - | k141_154_19 or k141_323_29 or (k141_154_19 and k141_323_29) | -
Acyl-phosphate:glycerol-3-phosphate acyltransferase (C12:0) | Dodecanoly-phosphate (n-C12:0) + Glycerol 3-phosphate -> 1-dodecanoyl-sn-glycerol 3-phosphate + H+ + Phosphate | cytosol | - | k141_363_68 | -
1-tetradecanoyl-sn-glycerol 3-phosphate O-acyltransferase (n-C12:0) | 1-dodecanoyl-sn-glycerol 3-phosphate + Dodecanoyl-ACP (n-C12:0ACP) -> Acyl carrier protein + 1,2-didodecanoyl-sn-glycerol 3-phosphate | cytosol | 2.3.1.51 | k141_255_3 | -
CDP-diacylglycerol synthetase (n-C12:0) | CTP + H+ + 1,2-didodecanoyl-sn-glycerol 3-phosphate -> CDP-1,2-didodecanoylglycerol + Diphosphate | cytosol | 2.7.7.41 | k141_57_1 or k141_95_42 | -
Phosphatidylglycerol synthase (n-C12:0) | CDP-1,2-didodecanoylglycerol + Glycerol 3-phosphate -> CMP + H+ + Phosphatidylglycerophosphate (didodecanoyl, n-C12:0) | cytosol | 2.7.8.5 | k141_233_43 | -
Phosphatidylglycerol phosphate phosphatase (n-C14:0) | H2O + Phosphatidylglycerophosphate (didodecanoyl, n-C12:0) -> Phosphatidylglycerol (didodecanoyl, n-C12:0) + Phosphate | cytosol | 3.1.3.27 | k141_26_12 | -
Phosphatidylserine syntase (n-C12:0) | CDP-1,2-didodecanoylglycerol + L-Serine -> CMP + H+ + Phosphatidylserine (didodecanoyl, n-C12:0) | cytosol | 2.7.8.8 | k141_402_14 | -
Phosphatidylserine decarboxylase (n-C12:0) | H+ + Phosphatidylserine (didodecanoyl, n-C12:0) -> CO2 + Phosphatidylethanolamine (didodecanoyl, n-C12:0) | cytosol | 4.1.1.65 | k141_402_13 | -
Phosphatidate phosphatase (n-C12:0) | H2O + 1,2-didodecanoyl-sn-glycerol 3-phosphate -> 1,2-Diacyl-sn-glycerol (didodecanoyl, n-C12:0) + Phosphate | cytosol | - | k141_26_12 | -
Diacylglycerol kinase (n-C12:0) | 1,2-Diacyl-sn-glycerol (didodecanoyl, n-C12:0) + ATP -> ADP + H+ + 1,2-didodecanoyl-sn-glycerol 3-phosphate | cytosol | - | - | -
Acyl-(acyl carrier protein):phosphate acyltransferase (C14:1) | H+ + Phosphate + Cis-tetradec-7-enoyl-[acyl-carrier protein] (n-C14:1) -> Acyl carrier protein + Tetradecanoyl-phosphate (n-C14:1) | cytosol | - | k141_154_19 or k141_323_29 or (k141_154_19 and k141_323_29) | -
Acyl-phosphate:glycerol-3-phosphate acyltransferase (C14:1) | Glycerol 3-phosphate + Tetradecanoyl-phosphate (n-C14:1) -> 1-tetradec-7-enoyl-sn-glycerol 3-phosphate + H+ + Phosphate | cytosol | - | k141_363_68 | -
1-tetradec-7-enoyl-sn-glycerol 3-phosphate O-acyltransferase (n-C14:1) | 1-tetradec-7-enoyl-sn-glycerol 3-phosphate + Cis-tetradec-7-enoyl-[acyl-carrier protein] (n-C14:1) -> Acyl carrier protein + 1,2-ditetradec-7-enoyl-sn-glycerol 3-phosphate | cytosol | 2.3.1.51 | - | -
CDP-diacylglycerol synthetase (n-C14:1) | CTP + H+ + 1,2-ditetradec-7-enoyl-sn-glycerol 3-phosphate -> CDP-1,2-ditetradec-7-enoylglycerol + Diphosphate | cytosol | 2.7.7.41 | k141_57_1 | -
Phosphatidylglycerol synthase (n-C14:1) | CDP-1,2-ditetradec-7-enoylglycerol + Glycerol 3-phosphate -> CMP + H+ + Phosphatidylglycerophosphate (ditetradec-7-enoyl, n-C14:1) | cytosol | - | k141_233_43 | -
Phosphatidylglycerol phosphate phosphatase (n-C14:1) | H2O + Phosphatidylglycerophosphate (ditetradec-7-enoyl, n-C14:1) -> Phosphatidylglycerol (ditetradec-7-enoyl, n-C14:1) + Phosphate | cytosol | - | k141_26_12 | -
Phosphatidylserine syntase (n-C14:1) | CDP-1,2-ditetradec-7-enoylglycerol + L-Serine -> CMP + H+ + Phosphatidylserine (ditetradec-7-enoyl, n-C14:1) | cytosol | - | k141_402_14 | -
Phosphatidylserine decarboxylase (n-C14:1) | H+ + Phosphatidylserine (ditetradec-7-enoyl, n-C14:1) -> CO2 + Phosphatidylethanolamine (ditetradec-7-enoyl, n-C14:1) | cytosol | - | k141_402_13 | -
Phosphatidate phosphatase (n-C14:1) | H2O + 1,2-ditetradec-7-enoyl-sn-glycerol 3-phosphate -> 1,2-Diacyl-sn-glycerol (ditetradec-7-enoyl, n-C14:1) + Phosphate | cytosol | - | k141_26_12 | -
Diacylglycerol kinase (n-C14:1) | 1,2-Diacyl-sn-glycerol (ditetradec-7-enoyl, n-C14:1) + ATP -> ADP + H+ + 1,2-ditetradec-7-enoyl-sn-glycerol 3-phosphate | cytosol | - | - | -
Acyl-(acyl carrier protein):phosphate acyltransferase (C16:1) | H+ + Cis-hexadec-9-enoyl-[acyl-carrier protein] (n-C16:1) + Phosphate -> Acyl carrier protein + Hexadecanoyl-phosphate (n-C16:1) | cytosol | - | k141_154_19 or k141_323_29 or (k141_154_19 and k141_323_29) | -
Acyl-phosphate:glycerol-3-phosphate acyltransferase (C16:1) | Glycerol 3-phosphate + Hexadecanoyl-phosphate (n-C16:1) -> 1-hexadec-9-enoyl-sn-glycerol 3-phosphate + H+ + Phosphate | cytosol | - | k141_363_68 | -
1-hexadec-7-enoyl-sn-glycerol 3-phosphate O-acyltransferase (n-C16:1) | 1-hexadec-9-enoyl-sn-glycerol 3-phosphate + Cis-hexadec-9-enoyl-[acyl-carrier protein] (n-C16:1) -> Acyl carrier protein + 1,2-dihexadec-9-enoyl-sn-glycerol 3-phosphate | cytosol | 2.3.1.51 | k141_255_3 | -
CDP-diacylglycerol synthetase (n-C16:1) | CTP + H+ + 1,2-dihexadec-9-enoyl-sn-glycerol 3-phosphate -> CDP-1,2-dihexadec-9-enoylglycerol + Diphosphate | cytosol | 2.7.7.41 | k141_57_1 or k141_95_42 | -
Phosphatidylglycerol synthase (n-C16:1) | CDP-1,2-dihexadec-9-enoylglycerol + Glycerol 3-phosphate -> CMP + H+ + Phosphatidylglycerophosphate (dihexadec-9-enoyl, n-C16:1) | cytosol | 2.7.8.5 | k141_233_43 | -
Phosphatidylglycerol phosphate phosphatase (n-C16:1) | H2O + Phosphatidylglycerophosphate (dihexadec-9-enoyl, n-C16:1) -> Phosphatidylglycerol (dihexadec-9-enoyl, n-C16:1) + Phosphate | cytosol | 3.1.3.27 | k141_26_12 | -
Phosphatidylserine syntase (n-C16:1) | CDP-1,2-dihexadec-9-enoylglycerol + L-Serine -> CMP + H+ + Phosphatidylserine (dihexadec-9-enoyl, n-C16:1) | cytosol | 2.7.8.8 | k141_402_14 | -
Phosphatidylserine decarboxylase (n-C16:1) | H+ + Phosphatidylserine (dihexadec-9-enoyl, n-C16:1) -> CO2 + Phosphatidylethanolamine (dihexadec-9enoyl, n-C16:1) | cytosol | 4.1.1.65 | k141_402_13 | -
Diacylglycerol kinase (n-C16:1) | 1,2-Diacyl-sn-glycerol (dihexadec-9-enoyl, n-C16:1) + ATP -> ADP + H+ + 1,2-dihexadec-9-enoyl-sn-glycerol 3-phosphate | cytosol | - | - | -
Glycerol 3 phosphate dehydrogenase  NAD | Dihydroxyacetone phosphate + H+ + NADH <-> Glycerol 3-phosphate + NAD+ | cytosol | 1.1.1.8, 1.1.1.94 | k141_363_67 | -
Glycerol-3-phosphate acyltransferase (C12:0) | Dodecanoyl-ACP (n-C12:0ACP) + Glycerol 3-phosphate -> 1-dodecanoyl-sn-glycerol 3-phosphate + Acyl carrier protein | cytosol | 2.3.1.15 | k141_154_19 or k141_323_29 | -
Glycerol-3-phosphate acyltransferase (C14:1) | Glycerol 3-phosphate + Cis-tetradec-7-enoyl-[acyl-carrier protein] (n-C14:1) -> 1-tetradec-7-enoyl-sn-glycerol 3-phosphate + Acyl carrier protein | cytosol | 2.3.1.15 | k141_323_29 | -
Glycerol-3-phosphate acyltransferase (C16:1) | Glycerol 3-phosphate + Cis-hexadec-9-enoyl-[acyl-carrier protein] (n-C16:1) -> 1-hexadec-9-enoyl-sn-glycerol 3-phosphate + Acyl carrier protein | cytosol | 2.3.1.15 | k141_154_19 or k141_323_29 | -
Phosphatidylglycerol synthase (n-C14:0) | CDP-1,2-ditetradecanoylglycerol + Glycerol 3-phosphate -> CMP + H+ + Phosphatidylglycerophosphate (ditetradecanoyl, n-C14:0) | cytosol | - | k141_233_43 | -
Phosphatidylglycerol phosphate phosphatase (n-C14:0) | H2O + Phosphatidylglycerophosphate (ditetradecanoyl, n-C14:0) -> Phosphatidylglycerol (ditetradecanoyl, n-C14:0) + Phosphate | cytosol | - | k141_26_12 | -
Phosphatidylglycerol synthase (n-C16:0) | CDP-1,2-dihexadecanoylglycerol + Glycerol 3-phosphate -> CMP + H+ + Phosphatidylglycerophosphate (dihexadecanoyl, n-C16:0) | cytosol | 2.7.8.5 | k141_233_43 | -
Phosphatidylglycerol phosphate phosphatase (n-C16:0) | H2O + Phosphatidylglycerophosphate (dihexadecanoyl, n-C16:0) -> Phosphatidylglycerol (dihexadecanoyl, n-C16:0) + Phosphate | cytosol | 3.1.3.27 | k141_26_12 | -
Cardiolipin synthase (n-C16:0) | 2 Phosphatidylglycerol (dihexadecanoyl, n-C16:0) <-> Cardiolipin (tetrahexadecanoyl, n-C16:0) + Glycerol | cytosol | - | k141_233_33 | -
CLS | CDP-1,2-dihexadecanoylglycerol + Phosphatidylglycerol (dihexadecanoyl, n-C16:0) <-> Cardiolipin (tetrahexadecanoyl, n-C16:0) + CMP + H+ | cytosol | - | - | -
Phosphatidylglycerol synthase (n-C18:0) | CDP-1,2-dioctadecanoylglycerol + Glycerol 3-phosphate -> CMP + H+ + Phosphatidylglycerophosphate (dioctadecanoyl, n-C18:0) | cytosol | 2.7.8.5 | k141_233_43 | -
Phosphatidylglycerol phosphate phosphatase (n-C18:0) | H2O + Phosphatidylglycerophosphate (dioctadecanoyl, n-C18:0) -> Phosphatidylglycerol (dioctadecanoyl, n-C18:0) + Phosphate | cytosol | 3.1.3.27 | k141_26_12 | -
Phosphatidylglycerol synthase (n-C18:1) | CDP-1,2-dioctadec-11-enoylglycerol + Glycerol 3-phosphate -> CMP + H+ + Phosphatidylglycerophosphate (dioctadec-11-enoyl, n-C18:1) | cytosol | 2.7.8.5 | k141_233_43 | -
Phosphatidylglycerol phosphate phosphatase (n-C18:1) | H2O + Phosphatidylglycerophosphate (dioctadec-11-enoyl, n-C18:1) -> Phosphatidylglycerol (dioctadec-11-enoyl, n-C18:1) + Phosphate | cytosol | 3.1.3.27 | k141_26_12 | -
Glycerophosphodiester phosphodiesterase (Glycerophosphocholine) | Sn-Glycero-3-phosphocholine + H2O -> Choline + Glycerol 3-phosphate + H+ | cytosol | 3.1.4.2, 3.1.4.46 | k141_47_15 | -
Glycerophosphodiester phosphodiesterase (Glycerophosphoserine) | Glycerophosphoserine + H2O -> Glycerol 3-phosphate + H+ + L-Serine | cytosol | 3.1.4.46 | k141_47_15 | -
Glycerophosphodiester phosphodiesterase (Glycerophosphoglycerol) | Glycerophosphoglycerol + H2O -> Glycerol 3-phosphate + Glycerol + H+ | cytosol | 3.1.4.46 | k141_47_15 | -
Glycerophosphodiester phosphodiesterase (Glycerophosphoinositol) | Sn-Glycero-3-phospho-1-inositol + H2O -> Glycerol 3-phosphate + H+ + Myo-Inositol | cytosol | 3.1.4.44 | k141_47_15 | -
Lysophospholipase L2 (2-acylglycerophosphotidate, n-C16:1) | 2-hexadec-9-enoyl-sn-glycerol 3-phosphate + H2O -> Glycerol 3-phosphate + 2 H+ + Hexadecenoate (n-C16:1) | cytosol | - | - | -
2-acyl-glycerophospho-glycerol acyltransferase (n-C16:1) | 2-Acyl-sn-glycero-3-phosphoglycerol (n-C16:1) + ATP + Hexadecenoate (n-C16:1) -> AMP + Phosphatidylglycerol (dihexadec-9-enoyl, n-C16:1) + Diphosphate | cytosol | - | k141_124_38 | -
Lysophospholipase L2 (2-acylglycerophosphoethanolamine, n-C12:0) | 2-Acyl-sn-glycero-3-phosphoethanolamine (n-C12:0) + H2O -> Dodecanoate (n-C12:0) + Sn-Glycero-3-phosphoethanolamine + H+ | cytosol | - | - | -
Glycerophosphodiester phosphodiesterase (Glycerophosphoethanolamine) | Sn-Glycero-3-phosphoethanolamine + H2O -> Ethanolamine + Glycerol 3-phosphate + H+ | cytosol | 3.1.4.2, 3.1.4.46 | k141_47_15 | -
Lysophospholipase L2 (2-acylglycerophosphoethanolamine, n-C14:1) | 2-Acyl-sn-glycero-3-phosphoethanolamine (n-C14:1) + H2O -> Sn-Glycero-3-phosphoethanolamine + H+ + Tetradecenoate (n-C14:1) | cytosol | - | - | -
2-acyl-glycerophospho-ethanolamine acyltransferase (n-C14:1) | 2-Acyl-sn-glycero-3-phosphoethanolamine (n-C14:1) + ATP + Tetradecenoate (n-C14:1) -> AMP + Phosphatidylethanolamine (ditetradec-7-enoyl, n-C14:1) + Diphosphate | cytosol | - | k141_124_38 | -
Lysophospholipase L2 (2-acylglycerophosphoethanolamine, n-C16:1) | 2-Acyl-sn-glycero-3-phosphoethanolamine (n-C16:1) + H2O -> Sn-Glycero-3-phosphoethanolamine + H+ + Hexadecenoate (n-C16:1) | cytosol | - | - | -
Phosphatidylglycerol phosphate phosphatase (periplasm, n-C14:0) | H2O + Phosphatidylglycerophosphate (didodecanoyl, n-C12:0) -> Phosphatidylglycerol (didodecanoyl, n-C12:0) + Phosphate | periplasm | 3.1.3.27 | k141_26_12 | -
Cardiolipin synthase (periplasmic, n-C12:0) | 2 Phosphatidylglycerol (didodecanoyl, n-C12:0) <-> Cardiolipin (tetradodecanoyl, n-C12:0) + Glycerol | periplasm | - | k141_233_33 | -
Cardiolipin hydrolase (periplasm, n-C12:0) | Cardiolipin (tetradodecanoyl, n-C12:0) + H2O -> H+ + 1,2-didodecanoyl-sn-glycerol 3-phosphate + Phosphatidylglycerol (didodecanoyl, n-C12:0) | periplasm | - | - | -
Phosphatidate phosphatase (periplasmic, n-C12:0) | H2O + 1,2-didodecanoyl-sn-glycerol 3-phosphate -> 1,2-Diacyl-sn-glycerol (didodecanoyl, n-C12:0) + Phosphate | periplasm | - | k141_26_12 | -
Cardiolipin synthase (periplasmic, n-C14:0) | 2 Phosphatidylglycerol (ditetradecanoyl, n-C14:0) <-> Cardiolipin (tetratetradecanoyl, n-C14:0) + Glycerol | periplasm | - | k141_233_33 | -
Cardiolipin hydrolase (periplasm, n-C14:0) | Cardiolipin (tetratetradecanoyl, n-C14:0) + H2O -> H+ + 1,2-ditetradecanoyl-sn-glycerol 3-phosphate + Phosphatidylglycerol (ditetradecanoyl, n-C14:0) | periplasm | - | - | -
Phosphatidate phosphatase (periplasmic, n-C14:0) | H2O + 1,2-ditetradecanoyl-sn-glycerol 3-phosphate -> 1,2-Diacyl-sn-glycerol (ditetradecanoyl, n-C14:0) + Phosphate | periplasm | - | k141_26_12 | -
Cardiolipin synthase (periplasmic, n-C14:1) | 2 Phosphatidylglycerol (ditetradec-7-enoyl, n-C14:1) <-> Cardiolipin (tetratetradec-7-enoyl, n-C14:1) + Glycerol | periplasm | - | k141_233_33 | -
Cardiolipin hydrolase (periplasm, n-C14:1) | Cardiolipin (tetratetradec-7-enoyl, n-C14:1) + H2O -> H+ + 1,2-ditetradec-7-enoyl-sn-glycerol 3-phosphate + Phosphatidylglycerol (ditetradec-7-enoyl, n-C14:1) | periplasm | - | - | -
Phosphatidate phosphatase (periplasmic, n-C14:1) | H2O + 1,2-ditetradec-7-enoyl-sn-glycerol 3-phosphate -> 1,2-Diacyl-sn-glycerol (ditetradec-7-enoyl, n-C14:1) + Phosphate | periplasm | - | k141_26_12 | -
Cardiolipin synthase (periplasmic, n-C16:0) | 2 Phosphatidylglycerol (dihexadecanoyl, n-C16:0) <-> Cardiolipin (tetrahexadecanoyl, n-C16:0) + Glycerol | periplasm | - | k141_233_33 | -
Cardiolipin hydrolase (periplasm, n-C16:0) | Cardiolipin (tetrahexadecanoyl, n-C16:0) + H2O -> H+ + 1,2-dihexadecanoyl-sn-glycerol 3-phosphate + Phosphatidylglycerol (dihexadecanoyl, n-C16:0) | periplasm | - | - | -
Phosphatidate phosphatase (periplasmic, n-C16:0) | H2O + 1,2-dihexadecanoyl-sn-glycerol 3-phosphate -> 1,2-Diacyl-sn-glycerol (dihexadecanoyl, n-C16:0) + Phosphate | periplasm | 3.1.3.4 | k141_26_12 | -
Cardiolipin synthase (periplasmic, n-C16:1) | 2 Phosphatidylglycerol (dihexadec-9-enoyl, n-C16:1) <-> Cardiolipin (tetrahexadec-9-enoyl, n-C16:1) + Glycerol | periplasm | - | k141_233_33 | -
Cardiolipin hydrolase (periplasm, n-C16:1) | Cardiolipin (tetrahexadec-9-enoyl, n-C16:1) + H2O -> H+ + 1,2-dihexadec-9-enoyl-sn-glycerol 3-phosphate + Phosphatidylglycerol (dihexadec-9-enoyl, n-C16:1) | periplasm | - | - | -
Phosphatidate phosphatase (periplasmic, n-C16:1) | H2O + 1,2-dihexadec-9-enoyl-sn-glycerol 3-phosphate -> 1,2-Diacyl-sn-glycerol (dihexadec-9-enoyl, n-C16:1) + Phosphate | periplasm | - | k141_26_12 | -
Phospholipase A1 (phosphatidate, n-C16:1) (periplasm) | H2O + 1,2-dihexadec-9-enoyl-sn-glycerol 3-phosphate -> 2-hexadec-9-enoyl-sn-glycerol 3-phosphate + Hexadecenoate (n-C16:1) | periplasm | - | - | -
Phospholipase A2 (phosphatidate, n-C16:1) (periplasm) | H2O + 1,2-dihexadec-9-enoyl-sn-glycerol 3-phosphate -> 1-hexadec-9-enoyl-sn-glycerol 3-phosphate + H+ + Hexadecenoate (n-C16:1) | periplasm | - | - | -
Lysophospholipase L1 (2-acylglycerophosphotidate, n-C16:1) (periplasm) | 1-hexadec-9-enoyl-sn-glycerol 3-phosphate + H2O -> Glycerol 3-phosphate + H+ + Hexadecenoate (n-C16:1) | periplasm | - | - | -
Phospholipase A1 (phosphatidylglycerol, n-C16:1) (periplasm) | H2O + Phosphatidylglycerol (dihexadec-9-enoyl, n-C16:1) -> 2-Acyl-sn-glycero-3-phosphoglycerol (n-C16:1) + H+ + Hexadecenoate (n-C16:1) | periplasm | - | - | -
Cardiolipin synthase (periplasmic, n-C18:0) | 2 Phosphatidylglycerol (dioctadecanoyl, n-C18:0) <-> Cardiolipin (tetraoctadecanoyl, n-C18:0) + Glycerol | periplasm | - | k141_233_33 | -
Cardiolipin hydrolase (periplasm, n-C18:0) | Cardiolipin (tetraoctadecanoyl, n-C18:0) + H2O -> H+ + 1,2-dioctadecanoyl-sn-glycerol 3-phosphate + Phosphatidylglycerol (dioctadecanoyl, n-C18:0) | periplasm | - | - | -
Phosphatidate phosphatase (periplasmic, n-C18:0) | H2O + 1,2-dioctadecanoyl-sn-glycerol 3-phosphate -> 1,2-Diacyl-sn-glycerol (dioctadecanoyl, n-C18:0) + Phosphate | periplasm | - | k141_26_12 | -
Cardiolipin synthase (periplasmic, n-C18:1) | 2 Phosphatidylglycerol (dioctadec-11-enoyl, n-C18:1) <-> Cardiolipin (tetraoctadec-11-enoyl, n-C18:1) + Glycerol | periplasm | - | k141_233_33 | -
Cardiolipin hydrolase (periplasm, n-C18:1) | Cardiolipin (tetraoctadec-11-enoyl, n-C18:1) + H2O -> H+ + 1,2-dioctadec-11-enoyl-sn-glycerol 3-phosphate + Phosphatidylglycerol (dioctadec-11-enoyl, n-C18:1) | periplasm | - | - | -
Phosphatidate phosphatase (periplasmic, n-C18:1) | H2O + 1,2-dioctadec-11-enoyl-sn-glycerol 3-phosphate -> 1,2-Diacyl-sn-glycerol (dioctadec-11-enoyl, n-C18:1) + Phosphate | periplasm | - | k141_26_12 | -
Phosphatidylglycerol phosphate phosphatase (periplasm, n-C14:0) | H2O + Phosphatidylglycerophosphate (ditetradecanoyl, n-C14:0) -> Phosphatidylglycerol (ditetradecanoyl, n-C14:0) + Phosphate | periplasm | - | k141_26_12 | -
Phosphatidylglycerol phosphate phosphatase (periplasm, n-C14:1) | H2O + Phosphatidylglycerophosphate (ditetradec-7-enoyl, n-C14:1) -> Phosphatidylglycerol (ditetradec-7-enoyl, n-C14:1) + Phosphate | periplasm | - | k141_26_12 | -
Phosphatidylglycerol phosphate phosphatase (periplasm, n-C16:0) | H2O + Phosphatidylglycerophosphate (dihexadecanoyl, n-C16:0) -> Phosphatidylglycerol (dihexadecanoyl, n-C16:0) + Phosphate | periplasm | 3.1.3.27 | k141_26_12 | -
Phosphatidylglycerol phosphate phosphatase (periplasm, n-C16:1) | H2O + Phosphatidylglycerophosphate (dihexadec-9-enoyl, n-C16:1) -> Phosphatidylglycerol (dihexadec-9-enoyl, n-C16:1) + Phosphate | periplasm | 3.1.3.27 | k141_26_12 | -
Phosphatidylglycerol phosphate phosphatase (periplasm, n-C18:0) | H2O + Phosphatidylglycerophosphate (dioctadecanoyl, n-C18:0) -> Phosphatidylglycerol (dioctadecanoyl, n-C18:0) + Phosphate | periplasm | 3.1.3.27 | k141_26_12 | -
Phosphatidylglycerol phosphate phosphatase (periplasm, n-C18:1) | H2O + Phosphatidylglycerophosphate (dioctadec-11-enoyl, n-C18:1) -> Phosphatidylglycerol (dioctadec-11-enoyl, n-C18:1) + Phosphate | periplasm | 3.1.3.27 | k141_26_12 | -
Phospholipase A1 (phosphatidylethanolamine, n-C12:0) (periplasm) | H2O + Phosphatidylethanolamine (didodecanoyl, n-C12:0) -> 2-Acyl-sn-glycero-3-phosphoethanolamine (n-C12:0) + Dodecanoate (n-C12:0) + H+ | periplasm | - | - | -
Phospholipase A1 (phosphatidylethanolamine, n-C14:0) (periplasm) | H2O + Phosphatidylethanolamine (ditetradecanoyl, n-C14:0) -> 2-Acyl-sn-glycero-3-phosphoethanolamine (n-C14:0) + H+ + Tetradecanoate (n-C14:0) | periplasm | - | - | -
Phospholipase A1 (phosphatidylethanolamine, n-C14:1) (periplasm) | H2O + Phosphatidylethanolamine (ditetradec-7-enoyl, n-C14:1) -> 2-Acyl-sn-glycero-3-phosphoethanolamine (n-C14:1) + H+ + Tetradecenoate (n-C14:1) | periplasm | - | - | -
Phospholipase A1 (phosphatidylethanolamine, n-C16:0) (periplasm) | H2O + Phosphatidylethanolamine (dihexadecanoyl, n-C16:0) -> 2-Acyl-sn-glycero-3-phosphoethanolamine (n-C16:0) + H+ + Hexadecanoate (n-C16:0) | periplasm | 3.1.1.32 | - | -
Phospholipase A1 (phosphatidylethanolamine, n-C16:1) (periplasm) | H2O + Phosphatidylethanolamine (dihexadec-9enoyl, n-C16:1) -> 2-Acyl-sn-glycero-3-phosphoethanolamine (n-C16:1) + H+ + Hexadecenoate (n-C16:1) | periplasm | - | - | -
Phospholipase A1 (phosphatidylethanolamine, n-C18:0) (periplasm) | H2O + Phosphatidylethanolamine (dioctadecanoyl, n-C18:0) -> 2-Acyl-sn-glycero-3-phosphoethanolamine (n-C18:0) + H+ + Octadecanoate (n-C18:0) | periplasm | 3.1.1.32 | - | -
Phospholipase A1 (phosphatidylethanolamine, n-C18:1) (periplasm) | H2O + Phosphatidylethanolamine (dioctadec-11-enoyl, n-C18:1) -> 2-Acyl-sn-glycero-3-phosphoethanolamine (n-C18:1) + H+ + Octadecenoate (n-C18:1) | periplasm | - | - | -
Phospholipase A2 (phosphatidylethanolamine, n-C12:0) (periplasm) | H2O + Phosphatidylethanolamine (didodecanoyl, n-C12:0) -> 1-Acyl-sn-glycero-3-phosphoethanolamine (n-C12:0) + Dodecanoate (n-C12:0) + H+ | periplasm | - | - | -
Lysophospholipase L1 (2-acylglycerophosphoethanolamine, n-C12:0) (periplasm) | 1-Acyl-sn-glycero-3-phosphoethanolamine (n-C12:0) + H2O -> Dodecanoate (n-C12:0) + Sn-Glycero-3-phosphoethanolamine + H+ | periplasm | - | - | -
Sulfite reductase | 5 H+ + 3 NADH + Sulfite -> 3 H2O + Hydrogen sulfide + 3 NAD+ | cytosol | - | k141_224_19 and k141_383_17 | -
Diacylglycerol kinase (n-C14:0) | 1,2-Diacyl-sn-glycerol (ditetradecanoyl, n-C14:0) + ATP -> ADP + H+ + 1,2-ditetradecanoyl-sn-glycerol 3-phosphate | cytosol | - | - | -
CDP-diacylglycerol synthetase (n-C14:0) | CTP + H+ + 1,2-ditetradecanoyl-sn-glycerol 3-phosphate -> CDP-1,2-ditetradecanoylglycerol + Diphosphate | cytosol | 2.7.7.41 | k141_57_1 or k141_95_42 | -
Phosphatidate phosphatase (n-C14:0) | H2O + 1,2-ditetradecanoyl-sn-glycerol 3-phosphate -> 1,2-Diacyl-sn-glycerol (ditetradecanoyl, n-C14:0) + Phosphate | cytosol | - | k141_26_12 | -
Diacylglycerol kinase (n-C16:0) | 1,2-Diacyl-sn-glycerol (dihexadecanoyl, n-C16:0) + ATP -> ADP + H+ + 1,2-dihexadecanoyl-sn-glycerol 3-phosphate | cytosol | 2.7.1.107 | - | -
CDP-diacylglycerol synthetase (n-C16:0) | CTP + H+ + 1,2-dihexadecanoyl-sn-glycerol 3-phosphate -> CDP-1,2-dihexadecanoylglycerol + Diphosphate | cytosol | 2.7.7.41 | k141_57_1 or k141_95_42 | -
Phosphatidate phosphatase (n-C16:0) | H2O + 1,2-dihexadecanoyl-sn-glycerol 3-phosphate -> 1,2-Diacyl-sn-glycerol (dihexadecanoyl, n-C16:0) + Phosphate | cytosol | 3.1.3.4 | k141_26_12 | -
Diacylglycerol kinase (n-C18:0) | 1,2-Diacyl-sn-glycerol (dioctadecanoyl, n-C18:0) + ATP -> ADP + H+ + 1,2-dioctadecanoyl-sn-glycerol 3-phosphate | cytosol | - | - | -
CDP-diacylglycerol synthetase (n-C18:0) | CTP + H+ + 1,2-dioctadecanoyl-sn-glycerol 3-phosphate -> CDP-1,2-dioctadecanoylglycerol + Diphosphate | cytosol | 2.7.7.41 | k141_57_1 or k141_95_42 | -
Phosphatidate phosphatase (n-C18:0) | H2O + 1,2-dioctadecanoyl-sn-glycerol 3-phosphate -> 1,2-Diacyl-sn-glycerol (dioctadecanoyl, n-C18:0) + Phosphate | cytosol | - | k141_26_12 | -
Diacylglycerol kinase (n-C18:1) | 1,2-Diacyl-sn-glycerol (dioctadec-11-enoyl, n-C18:1) + ATP -> ADP + H+ + 1,2-dioctadec-11-enoyl-sn-glycerol 3-phosphate | cytosol | - | - | -
CDP-diacylglycerol synthetase (n-C18:1) | CTP + H+ + 1,2-dioctadec-11-enoyl-sn-glycerol 3-phosphate -> CDP-1,2-dioctadec-11-enoylglycerol + Diphosphate | cytosol | 2.7.7.41 | k141_57_1 or k141_95_42 | -
Phosphatidate phosphatase (n-C18:1) | H2O + 1,2-dioctadec-11-enoyl-sn-glycerol 3-phosphate -> 1,2-Diacyl-sn-glycerol (dioctadec-11-enoyl, n-C18:1) + Phosphate | cytosol | - | k141_26_12 | -

Subsystem: Glycerophospholipid metabolism